Reactions with no subsystem in an organism or community that the file does not name (part 6 of 106)
Subsystem of modelKMX_SOD (edkerk/pcSecYeastSpecies), a genome-scale metabolic model of an organism or community that the file does not name. It holds 17127 reactions and 738 genes.

1083. choline[c]+NAD[c]<=>betaine aldehyde[c]+H+[c]+NADH[c]
   H+ + NADH + betaine aldehyde -> NAD + choline  (cytoplasm)
   Genes: KLMA_40220

1084. choline[c]+NAD[c]<=>betaine aldehyde[c]+H+[c]+NADH[c]
   NAD + choline -> H+ + NADH + betaine aldehyde  (cytoplasm)
   Genes: KLMA_80306

1085. choline[c]+NAD[c]<=>betaine aldehyde[c]+H+[c]+NADH[c]
   H+ + NADH + betaine aldehyde -> NAD + choline  (cytoplasm)
   Genes: KLMA_80306

1086. choline[c]+NAD[c]<=>betaine aldehyde[c]+H+[c]+NADH[c]
   NAD + choline -> H+ + NADH + betaine aldehyde  (cytoplasm)
   Genes: KLMA_20158

1087. choline[c]+NAD[c]<=>betaine aldehyde[c]+H+[c]+NADH[c]
   H+ + NADH + betaine aldehyde -> NAD + choline  (cytoplasm)
   Genes: KLMA_20158

1088. choline[c]+NAD[c]<=>betaine aldehyde[c]+H+[c]+NADH[c]
   NAD + choline -> H+ + NADH + betaine aldehyde  (cytoplasm)
   Genes: KLMA_20005

1089. choline[c]+NAD[c]<=>betaine aldehyde[c]+H+[c]+NADH[c]
   H+ + NADH + betaine aldehyde -> NAD + choline  (cytoplasm)
   Genes: KLMA_20005

1090. choline[c]+NAD[c]<=>betaine aldehyde[c]+H+[c]+NADH[c]
   NAD + choline -> H+ + NADH + betaine aldehyde  (cytoplasm)
   Genes: KLMA_50315

1091. choline[c]+NAD[c]<=>betaine aldehyde[c]+H+[c]+NADH[c]
   H+ + NADH + betaine aldehyde -> NAD + choline  (cytoplasm)
   Genes: KLMA_50315

1092. choline[c]+NAD[c]<=>betaine aldehyde[c]+H+[c]+NADH[c]
   NAD + choline -> H+ + NADH + betaine aldehyde  (cytoplasm)
   Genes: KLMA_40624

1093. choline[c]+NAD[c]<=>betaine aldehyde[c]+H+[c]+NADH[c]
   H+ + NADH + betaine aldehyde -> NAD + choline  (cytoplasm)
   Genes: KLMA_40624

1094. choline[c]+NADP(+)[c]<=>betaine aldehyde[c]+H+[c]+NADPH[c]
   NADP(+) + choline -> H+ + NADPH + betaine aldehyde  (cytoplasm)
   Genes: KLMA_40102

1095. choline[c]+NADP(+)[c]<=>betaine aldehyde[c]+H+[c]+NADPH[c]
   H+ + NADPH + betaine aldehyde -> NADP(+) + choline  (cytoplasm)
   Genes: KLMA_40102

1096. choline[c]+NADP(+)[c]<=>betaine aldehyde[c]+H+[c]+NADPH[c]
   NADP(+) + choline -> H+ + NADPH + betaine aldehyde  (cytoplasm)
   Genes: KLMA_40220

1097. choline[c]+NADP(+)[c]<=>betaine aldehyde[c]+H+[c]+NADPH[c]
   H+ + NADPH + betaine aldehyde -> NADP(+) + choline  (cytoplasm)
   Genes: KLMA_40220

1098. choline[c]+NADP(+)[c]<=>betaine aldehyde[c]+H+[c]+NADPH[c]
   NADP(+) + choline -> H+ + NADPH + betaine aldehyde  (cytoplasm)
   Genes: KLMA_80306

1099. choline[c]+NADP(+)[c]<=>betaine aldehyde[c]+H+[c]+NADPH[c]
   H+ + NADPH + betaine aldehyde -> NADP(+) + choline  (cytoplasm)
   Genes: KLMA_80306

1100. choline[c]+NADP(+)[c]<=>betaine aldehyde[c]+H+[c]+NADPH[c]
   NADP(+) + choline -> H+ + NADPH + betaine aldehyde  (cytoplasm)
   Genes: KLMA_20158

1101. choline[c]+NADP(+)[c]<=>betaine aldehyde[c]+H+[c]+NADPH[c]
   H+ + NADPH + betaine aldehyde -> NADP(+) + choline  (cytoplasm)
   Genes: KLMA_20158

1102. choline[c]+NADP(+)[c]<=>betaine aldehyde[c]+H+[c]+NADPH[c]
   NADP(+) + choline -> H+ + NADPH + betaine aldehyde  (cytoplasm)
   Genes: KLMA_20005

1103. choline[c]+NADP(+)[c]<=>betaine aldehyde[c]+H+[c]+NADPH[c]
   H+ + NADPH + betaine aldehyde -> NADP(+) + choline  (cytoplasm)
   Genes: KLMA_20005

1104. choline[c]+NADP(+)[c]<=>betaine aldehyde[c]+H+[c]+NADPH[c]
   NADP(+) + choline -> H+ + NADPH + betaine aldehyde  (cytoplasm)
   Genes: KLMA_50315

1105. choline[c]+NADP(+)[c]<=>betaine aldehyde[c]+H+[c]+NADPH[c]
   H+ + NADPH + betaine aldehyde -> NADP(+) + choline  (cytoplasm)
   Genes: KLMA_50315

1106. choline[c]+NADP(+)[c]<=>betaine aldehyde[c]+H+[c]+NADPH[c]
   NADP(+) + choline -> H+ + NADPH + betaine aldehyde  (cytoplasm)
   Genes: KLMA_40624

1107. choline[c]+NADP(+)[c]<=>betaine aldehyde[c]+H+[c]+NADPH[c]
   H+ + NADPH + betaine aldehyde -> NADP(+) + choline  (cytoplasm)
   Genes: KLMA_40624

1108. (3R)-3-Hydroxyhexanoyl-[acyl-carrier-protein]:NADP+ oxidoreductase
   NADP(+) + (R)-3-hydroxyhexanoyl-[acp] -> H+ + NADPH + 3-oxohexanoyl-[acp]  (cytoplasm)
   Genes: KLMA_40526

1109. (3R)-3-Hydroxyhexanoyl-[acyl-carrier-protein]:NADP+ oxidoreductase
   H+ + NADPH + 3-oxohexanoyl-[acp] -> NADP(+) + (R)-3-hydroxyhexanoyl-[acp]  (cytoplasm)
   Genes: KLMA_40526

1110. (3R)-3-Hydroxyhexanoyl-[acyl-carrier-protein]:NADP+ oxidoreductase
   NADP(+) + (R)-3-hydroxyhexanoyl-[acp] -> H+ + NADPH + 3-oxohexanoyl-[acp]  (cytoplasm)
   Genes: KLMA_70219

1111. (3R)-3-Hydroxyhexanoyl-[acyl-carrier-protein]:NADP+ oxidoreductase
   H+ + NADPH + 3-oxohexanoyl-[acp] -> NADP(+) + (R)-3-hydroxyhexanoyl-[acp]  (cytoplasm)
   Genes: KLMA_70219

1112. Hexanoyl-[acyl-carrier protein]:oxoacyl- and enoyl-reducing and thioester-hydrolysing)
   NADP(+) + hexanoyl-[acp] -> H+ + NADPH + trans-hex-2-enoyl-[acp]  (cytoplasm)
   Genes: KLMA_60271

1113. (3R)-3-Hydroxybutanoyl-[acyl-carrier-protein] hydro-lyase
   H2O + trans-hex-2-enoyl-[acp] -> (R)-3-hydroxyhexanoyl-[acp]  (cytoplasm)
   Genes: KLMA_40526

1114. (3R)-3-Hydroxybutanoyl-[acyl-carrier-protein] hydro-lyase
   (R)-3-hydroxyhexanoyl-[acp] -> H2O + trans-hex-2-enoyl-[acp]  (cytoplasm)
   Genes: KLMA_40526

1115. (3R)-3-Hydroxybutanoyl-[acyl-carrier-protein] hydro-lyase
   H2O + trans-hex-2-enoyl-[acp] -> (R)-3-hydroxyhexanoyl-[acp]  (cytoplasm)
   Genes: KLMA_70219

1116. (3R)-3-Hydroxybutanoyl-[acyl-carrier-protein] hydro-lyase
   (R)-3-hydroxyhexanoyl-[acp] -> H2O + trans-hex-2-enoyl-[acp]  (cytoplasm)
   Genes: KLMA_70219

1117. Hexanoyl-[acyl-carrier protein]:malonyl-CoA C-acyltransferase(decarboxylating, oxoacyl- and enoyl-reducing)
   H+ + NADH + trans-hex-2-enoyl-[acp] -> NAD + hexanoyl-[acp]  (cytoplasm)
   Genes: KLMA_40526

1118. Hexanoyl-[acyl-carrier protein]:malonyl-CoA C-acyltransferase(decarboxylating, oxoacyl- and enoyl-reducing)
   NAD + hexanoyl-[acp] -> H+ + NADH + trans-hex-2-enoyl-[acp]  (cytoplasm)
   Genes: KLMA_40526

1119. Hexanoyl-[acyl-carrier protein]:malonyl-CoA C-acyltransferase(decarboxylating, oxoacyl- and enoyl-reducing)
   H+ + NADH + trans-hex-2-enoyl-[acp] -> NAD + hexanoyl-[acp]  (cytoplasm)
   Genes: KLMA_70219

1120. Hexanoyl-[acyl-carrier protein]:malonyl-CoA C-acyltransferase(decarboxylating, oxoacyl- and enoyl-reducing)
   NAD + hexanoyl-[acp] -> H+ + NADH + trans-hex-2-enoyl-[acp]  (cytoplasm)
   Genes: KLMA_70219

1121. Hexanoyl-[acyl-carrier protein]:oxoacyl- and enoyl-reducing and thioester-hydrolysing)
   H+ + NADPH + trans-hex-2-enoyl-[acp] -> NADP(+) + hexanoyl-[acp]  (cytoplasm)
   Genes: KLMA_60271

1122. Octanoyl-[acyl-carrier protein]:malonyl-CoA C-acyltransferase(decarboxylating, oxoacyl- and enoyl-reducing and thioester-hydrolysing)
   NADP(+) + octanoyl-ACP -> H+ + NADPH + trans-oct-2-enoyl-[acp]  (cytoplasm)
   Genes: KLMA_60271

1123. (3R)-3-Hydroxybutanoyl-[acyl-carrier-protein] hydro-lyase;
   H2O + trans-oct-2-enoyl-[acp] -> (3R)-3-hydroxyoctanoyl-[acp]  (cytoplasm)
   Genes: KLMA_40526

1124. (3R)-3-Hydroxybutanoyl-[acyl-carrier-protein] hydro-lyase;
   (3R)-3-hydroxyoctanoyl-[acp] -> H2O + trans-oct-2-enoyl-[acp]  (cytoplasm)
   Genes: KLMA_40526

1125. (3R)-3-Hydroxybutanoyl-[acyl-carrier-protein] hydro-lyase;
   H2O + trans-oct-2-enoyl-[acp] -> (3R)-3-hydroxyoctanoyl-[acp]  (cytoplasm)
   Genes: KLMA_70219

1126. (3R)-3-Hydroxybutanoyl-[acyl-carrier-protein] hydro-lyase;
   (3R)-3-hydroxyoctanoyl-[acp] -> H2O + trans-oct-2-enoyl-[acp]  (cytoplasm)
   Genes: KLMA_70219

1127. Octanoyl-[acyl-carrier protein]:malonyl-CoA C-acyltransferase(decarboxylating, oxoacyl- and enoyl-reducing)
   H+ + NADH + trans-oct-2-enoyl-[acp] -> NAD + octanoyl-ACP  (cytoplasm)
   Genes: KLMA_40526

1128. Octanoyl-[acyl-carrier protein]:malonyl-CoA C-acyltransferase(decarboxylating, oxoacyl- and enoyl-reducing)
   NAD + octanoyl-ACP -> H+ + NADH + trans-oct-2-enoyl-[acp]  (cytoplasm)
   Genes: KLMA_40526

1129. Octanoyl-[acyl-carrier protein]:malonyl-CoA C-acyltransferase(decarboxylating, oxoacyl- and enoyl-reducing)
   H+ + NADH + trans-oct-2-enoyl-[acp] -> NAD + octanoyl-ACP  (cytoplasm)
   Genes: KLMA_70219

1130. Octanoyl-[acyl-carrier protein]:malonyl-CoA C-acyltransferase(decarboxylating, oxoacyl- and enoyl-reducing)
   NAD + octanoyl-ACP -> H+ + NADH + trans-oct-2-enoyl-[acp]  (cytoplasm)
   Genes: KLMA_70219

1131. Octanoyl-[acyl-carrier protein]:malonyl-CoA C-acyltransferase(decarboxylating, oxoacyl- and enoyl-reducing and thioester-hydrolysing)
   H+ + NADPH + trans-oct-2-enoyl-[acp] -> NADP(+) + octanoyl-ACP  (cytoplasm)
   Genes: KLMA_60271

1132. Decanoyl-[acyl-carrier protein]:malonyl-CoA C-acyltransferase(decarboxylating, oxoacyl- and enoyl-reducing and thioester-hydrolysing)
   NADP(+) + decanoyl-[acp] -> H+ + NADPH + trans-dec-2-enoyl-[acp]  (cytoplasm)
   Genes: KLMA_60271

1133. (3R)-3-Hydroxybutanoyl-[acyl-carrier-protein] hydro-lyase
   H2O + trans-dec-2-enoyl-[acp] -> (3R)-3-hydroxydecanoyl-[acp]  (cytoplasm)
   Genes: KLMA_40526

1134. (3R)-3-Hydroxybutanoyl-[acyl-carrier-protein] hydro-lyase
   (3R)-3-hydroxydecanoyl-[acp] -> H2O + trans-dec-2-enoyl-[acp]  (cytoplasm)
   Genes: KLMA_40526

1135. (3R)-3-Hydroxybutanoyl-[acyl-carrier-protein] hydro-lyase
   H2O + trans-dec-2-enoyl-[acp] -> (3R)-3-hydroxydecanoyl-[acp]  (cytoplasm)
   Genes: KLMA_70219

1136. (3R)-3-Hydroxybutanoyl-[acyl-carrier-protein] hydro-lyase
   (3R)-3-hydroxydecanoyl-[acp] -> H2O + trans-dec-2-enoyl-[acp]  (cytoplasm)
   Genes: KLMA_70219

1137. Decanoyl-[acyl-carrier protein]:malonyl-CoA C-acyltransferase(decarboxylating, oxoacyl- and enoyl-reducing)
   H+ + NADH + trans-dec-2-enoyl-[acp] -> NAD + decanoyl-[acp]  (cytoplasm)
   Genes: KLMA_40526

1138. Decanoyl-[acyl-carrier protein]:malonyl-CoA C-acyltransferase(decarboxylating, oxoacyl- and enoyl-reducing)
   NAD + decanoyl-[acp] -> H+ + NADH + trans-dec-2-enoyl-[acp]  (cytoplasm)
   Genes: KLMA_40526

1139. Decanoyl-[acyl-carrier protein]:malonyl-CoA C-acyltransferase(decarboxylating, oxoacyl- and enoyl-reducing)
   H+ + NADH + trans-dec-2-enoyl-[acp] -> NAD + decanoyl-[acp]  (cytoplasm)
   Genes: KLMA_70219

1140. Decanoyl-[acyl-carrier protein]:malonyl-CoA C-acyltransferase(decarboxylating, oxoacyl- and enoyl-reducing)
   NAD + decanoyl-[acp] -> H+ + NADH + trans-dec-2-enoyl-[acp]  (cytoplasm)
   Genes: KLMA_70219

1141. Decanoyl-[acyl-carrier protein]:malonyl-CoA C-acyltransferase(decarboxylating, oxoacyl- and enoyl-reducing and thioester-hydrolysing)
   H+ + NADPH + trans-dec-2-enoyl-[acp] -> NADP(+) + decanoyl-[acp]  (cytoplasm)
   Genes: KLMA_60271

1142. (3R)-3-Hydroxydodecanoyl-[acyl-carrier-protein]:NADP+ oxidoreductase
   NADP(+) + (R)-3-hydroxydodecanoyl-[acp] -> H+ + NADPH + 3-oxododecanoyl-[acp]  (cytoplasm)
   Genes: KLMA_40526

1143. (3R)-3-Hydroxydodecanoyl-[acyl-carrier-protein]:NADP+ oxidoreductase
   H+ + NADPH + 3-oxododecanoyl-[acp] -> NADP(+) + (R)-3-hydroxydodecanoyl-[acp]  (cytoplasm)
   Genes: KLMA_40526

1144. (3R)-3-Hydroxydodecanoyl-[acyl-carrier-protein]:NADP+ oxidoreductase
   NADP(+) + (R)-3-hydroxydodecanoyl-[acp] -> H+ + NADPH + 3-oxododecanoyl-[acp]  (cytoplasm)
   Genes: KLMA_70219

1145. (3R)-3-Hydroxydodecanoyl-[acyl-carrier-protein]:NADP+ oxidoreductase
   H+ + NADPH + 3-oxododecanoyl-[acp] -> NADP(+) + (R)-3-hydroxydodecanoyl-[acp]  (cytoplasm)
   Genes: KLMA_70219

1146. Tetradecanoyl-[acyl-carrier protein]:malonyl-CoA C-acyltransferase(decarboxylating, oxoacyl- and enoyl-reducing and thioester-hydrolysing)
   NADP(+) + tetradecanoyl-[acp] -> H+ + NADPH + trans-tetradec-2-enoyl-[acp]  (cytoplasm)
   Genes: KLMA_60271

1147. (3R)-3-Hydroxypalmitoyl-[acyl-carrier-protein] hydro-lyase
   H2O + trans-tetradec-2-enoyl-[acp] -> (3R)-3-hydroxytetradecanoyl-[acp]  (cytoplasm)
   Genes: KLMA_40526

1148. (3R)-3-Hydroxypalmitoyl-[acyl-carrier-protein] hydro-lyase
   (3R)-3-hydroxytetradecanoyl-[acp] -> H2O + trans-tetradec-2-enoyl-[acp]  (cytoplasm)
   Genes: KLMA_40526

1149. (3R)-3-Hydroxypalmitoyl-[acyl-carrier-protein] hydro-lyase
   H2O + trans-tetradec-2-enoyl-[acp] -> (3R)-3-hydroxytetradecanoyl-[acp]  (cytoplasm)
   Genes: KLMA_70219

1150. (3R)-3-Hydroxypalmitoyl-[acyl-carrier-protein] hydro-lyase
   (3R)-3-hydroxytetradecanoyl-[acp] -> H2O + trans-tetradec-2-enoyl-[acp]  (cytoplasm)
   Genes: KLMA_70219

1151. Tetradecanoyl-[acyl-carrier protein]:malonyl-CoA C-acyltransferase(decarboxylating, oxoacyl- and enoyl-reducing)
   H+ + NADH + trans-tetradec-2-enoyl-[acp] -> NAD + tetradecanoyl-[acp]  (cytoplasm)
   Genes: KLMA_40526

1152. Tetradecanoyl-[acyl-carrier protein]:malonyl-CoA C-acyltransferase(decarboxylating, oxoacyl- and enoyl-reducing)
   NAD + tetradecanoyl-[acp] -> H+ + NADH + trans-tetradec-2-enoyl-[acp]  (cytoplasm)
   Genes: KLMA_40526

1153. Tetradecanoyl-[acyl-carrier protein]:malonyl-CoA C-acyltransferase(decarboxylating, oxoacyl- and enoyl-reducing)
   H+ + NADH + trans-tetradec-2-enoyl-[acp] -> NAD + tetradecanoyl-[acp]  (cytoplasm)
   Genes: KLMA_70219

1154. Tetradecanoyl-[acyl-carrier protein]:malonyl-CoA C-acyltransferase(decarboxylating, oxoacyl- and enoyl-reducing)
   NAD + tetradecanoyl-[acp] -> H+ + NADH + trans-tetradec-2-enoyl-[acp]  (cytoplasm)
   Genes: KLMA_70219

1155. Tetradecanoyl-[acyl-carrier protein]:malonyl-CoA C-acyltransferase(decarboxylating, oxoacyl- and enoyl-reducing and thioester-hydrolysing)
   H+ + NADPH + trans-tetradec-2-enoyl-[acp] -> NADP(+) + tetradecanoyl-[acp]  (cytoplasm)
   Genes: KLMA_60271

1156. Hexadecanoyl-[acyl-carrier protein:malonyl-CoA C-acyltransferase(decarboxylating, oxoacyl- and enoyl-reducing and thioester-hydrolysing)
   NADP(+) + hexadecanoyl-[acp] -> H+ + NADPH + trans-hexadec-2-enoyl-[acp]  (cytoplasm)
   Genes: KLMA_60271

1157. (3R)-3-Hydroxypalmitoyl-[acyl-carrier-protein] hydro-lyase
   H2O + trans-hexadec-2-enoyl-[acp] -> (3R)-3-hydroxypalmitoyl-[acp]  (cytoplasm)
   Genes: KLMA_40526

1158. (3R)-3-Hydroxypalmitoyl-[acyl-carrier-protein] hydro-lyase
   (3R)-3-hydroxypalmitoyl-[acp] -> H2O + trans-hexadec-2-enoyl-[acp]  (cytoplasm)
   Genes: KLMA_40526

1159. (3R)-3-Hydroxypalmitoyl-[acyl-carrier-protein] hydro-lyase
   H2O + trans-hexadec-2-enoyl-[acp] -> (3R)-3-hydroxypalmitoyl-[acp]  (cytoplasm)
   Genes: KLMA_70219

1160. (3R)-3-Hydroxypalmitoyl-[acyl-carrier-protein] hydro-lyase
   (3R)-3-hydroxypalmitoyl-[acp] -> H2O + trans-hexadec-2-enoyl-[acp]  (cytoplasm)
   Genes: KLMA_70219

1161. Hexadecanoyl-[acyl-carrier protein]:malonyl-CoA C-acyltransferase(decarboxylating, oxoacyl- and enoyl-reducing)
   H+ + NADH + trans-hexadec-2-enoyl-[acp] -> NAD + hexadecanoyl-[acp]  (cytoplasm)
   Genes: KLMA_40526

1162. Oleoyl-[acyl-carrier protein] hydrolase
   H2O + hexadecanoyl-[acp] -> H+ + palmitate + ACP1  (cytoplasm)
   Genes: KLMA_40526

1163. Palmitate:CoA ligase (AMP-forming)
   ATP + CoA + palmitate -> AMP + diphosphate + palmitoyl-CoA  (cytoplasm)
   Genes: KLMA_30088

1164. Palmitoyl-CoA:oxygen 2-oxidoreductase
   H+ + FAD + palmitoyl-CoA -> FADH2 + hexadec-2-enoyl-CoA  (cytoplasm)
   Genes: KLMA_60029

1165. hexadecanoyl-CoA:NADP+ trans-2-oxidoreductase;
   H+ + NADPH + hexadec-2-enoyl-CoA -> NADP(+) + palmitoyl-CoA  (cytoplasm)
   Genes: KLMA_60271

1166. hexadecanoyl-CoA:NADP+ trans-2-oxidoreductase;
   NADP(+) + palmitoyl-CoA -> H+ + NADPH + hexadec-2-enoyl-CoA  (cytoplasm)
   Genes: KLMA_60271

1167. (S)-3-Hydroxyhexadecanoyl-CoA hydro-lyase
   H2O + hexadec-2-enoyl-CoA -> (S)-3-hydroxypalmitoyl-CoA  (cytoplasm)
   Genes: KLMA_70426

1168. (S)-3-Hydroxyhexadecanoyl-CoA:NAD+ oxidoreductase
   NAD + (S)-3-hydroxypalmitoyl-CoA -> H+ + NADH + 3-oxopalmitoyl-CoA  (cytoplasm)
   Genes: KLMA_70426

1169. myristoyl-CoA:acetylCoA C-myristoyltransferase
   CoA + 3-oxopalmitoyl-CoA -> acetyl-CoA + myristoyl-CoA  (cytoplasm)
   Genes: KLMA_20220

1170. Acetyl-CoA hydrolase
   acetyl-CoA + H2O -> H+ + acetate + CoA  (cytoplasm)
   Genes: KLMA_20042

1171. Acetyl-CoA:acetyl-CoA C-acetyltransferase
   2 acetyl-CoA -> CoA + acetoacetyl-CoA  (cytoplasm)
   Genes: KLMA_60383

1172. Acetyl-CoA:acetyl-CoA C-acetyltransferase
   CoA + acetoacetyl-CoA -> 2 acetyl-CoA  (cytoplasm)
   Genes: KLMA_60383

1173. acetyl-CoA:[acyl-carrier-protein] S-acetyltransferase
   acetyl-CoA + ACP1 -> CoA + acetyl-ACP  (cytoplasm)
   Genes: KLMA_40526

1174. Acyl-[acyl-carrier-protein]:malonyl-[acyl-carrier-protein] C-acyltransferase (decarboxylating)
   acetyl-ACP + carboxyacetyl-ACP -> CO2 + ACP1 + acetoacetyl-[acp]  (cytoplasm)
   Genes: KLMA_70184

1175. acetyl-CoA:[acyl-carrier-protein] S-acetyltransferase
   acetyl-CoA + ACP1 -> CoA + acetyl-ACP  (cytoplasm)
   Genes: KLMA_70219

1176. Malonyl-CoA:[acyl-carrier-protein] S-malonyltransferase
   H+ + ACP1 + malonyl-CoA -> CoA + carboxyacetyl-ACP  (cytoplasm)
   Genes: KLMA_40526

1177. Malonyl-CoA:[acyl-carrier-protein] S-malonyltransferase
   CoA + carboxyacetyl-ACP -> H+ + ACP1 + malonyl-CoA  (cytoplasm)
   Genes: KLMA_40526

1178. Malonyl-CoA:[acyl-carrier-protein] S-malonyltransferase
   H+ + ACP1 + malonyl-CoA -> CoA + carboxyacetyl-ACP  (cytoplasm)
   Genes: KLMA_70219

1179. Malonyl-CoA:[acyl-carrier-protein] S-malonyltransferase
   CoA + carboxyacetyl-ACP -> H+ + ACP1 + malonyl-CoA  (cytoplasm)
   Genes: KLMA_70219

1180. Malonyl-CoA:[acyl-carrier-protein] S-malonyltransferase
   H+ + ACP1 + malonyl-CoA -> CoA + carboxyacetyl-ACP  (cytoplasm)
   Genes: KLMA_20796

1181. Malonyl-CoA:[acyl-carrier-protein] S-malonyltransferase
   CoA + carboxyacetyl-ACP -> H+ + ACP1 + malonyl-CoA  (cytoplasm)
   Genes: KLMA_20796

1182. Acetyl-CoA:carbon-dioxide ligase (ADP-forming)
   malonyl-CoA + holo-[carboxylase] -> acetyl-CoA + carboxybiotin-carboxyl-carrier protein  (cytoplasm)
   Genes: KLMA_60469

1183. Acetyl-CoA:carbon-dioxide ligase (ADP-forming)
   acetyl-CoA + carboxybiotin-carboxyl-carrier protein -> malonyl-CoA + holo-[carboxylase]  (cytoplasm)
   Genes: KLMA_60469

1184. biotin-carboxyl-carrier-protein:carbon-dioxide ligase (ADP-forming)
   ATP + bicarbonate + holo-[carboxylase] -> H+ + ADP + phosphate + carboxybiotin-carboxyl-carrier protein  (cytoplasm)
   Genes: KLMA_60469

1185. biotin-carboxyl-carrier-protein:carbon-dioxide ligase (ADP-forming)
   H+ + ADP + phosphate + carboxybiotin-carboxyl-carrier protein -> ATP + bicarbonate + holo-[carboxylase]  (cytoplasm)
   Genes: KLMA_60469

1186. hydrogen-carbonate:L-glutamine amido-ligase (ADP-forming, carbamate-phosphorylating)
   2 ATP + H2O + bicarbonate + L-glutamine -> 2 H+ + 2 ADP + phosphate + L-glutamate + carbamoyl phosphate  (cytoplasm)
   Genes: KLMA_60286 and KLMA_80178

1187. carbamoyl-phosphate:L-aspartate carbamoyltransferase
   L-aspartate + carbamoyl phosphate -> H+ + phosphate + N-carbamoyl-L-aspartate  (cytoplasm)
   Genes: KLMA_60286

1188. (S)-dihydroorotate amidohydrolase
   H+ + N-carbamoyl-L-aspartate -> H2O + (S)-dihydroorotate  (cytoplasm)
   Genes: KLMA_60286

1189. (S)-dihydroorotate amidohydrolase
   H2O + (S)-dihydroorotate -> H+ + N-carbamoyl-L-aspartate  (cytoplasm)
   Genes: KLMA_60286

1190. (S)-dihydroorotate amidohydrolase
   H+ + N-carbamoyl-L-aspartate -> H2O + (S)-dihydroorotate  (cytoplasm)
   Genes: KLMA_80178

1191. (S)-dihydroorotate amidohydrolase
   H2O + (S)-dihydroorotate -> H+ + N-carbamoyl-L-aspartate  (cytoplasm)
   Genes: KLMA_80178

1192. (S)-dihydroorotate amidohydrolase
   H+ + N-carbamoyl-L-aspartate -> H2O + (S)-dihydroorotate  (cytoplasm)
   Genes: KLMA_60037

1193. (S)-dihydroorotate amidohydrolase
   H2O + (S)-dihydroorotate -> H+ + N-carbamoyl-L-aspartate  (cytoplasm)
   Genes: KLMA_60037

1194. (S)-dihydroorotate amidohydrolase
   H+ + N-carbamoyl-L-aspartate -> H2O + (S)-dihydroorotate  (cytoplasm)
   Genes: KLMA_10633

1195. (S)-dihydroorotate amidohydrolase
   H2O + (S)-dihydroorotate -> H+ + N-carbamoyl-L-aspartate  (cytoplasm)
   Genes: KLMA_10633

1196. carbamoyl-phosphate:L-aspartate carbamoyltransferase
   L-aspartate + carbamoyl phosphate -> H+ + phosphate + N-carbamoyl-L-aspartate  (cytoplasm)
   Genes: KLMA_80178

1197. carbamoyl-phosphate:L-aspartate carbamoyltransferase
   L-aspartate + carbamoyl phosphate -> H+ + phosphate + N-carbamoyl-L-aspartate  (cytoplasm)
   Genes: KLMA_60037

1198. Carbamoyl-phosphate:L-ornithine carbamoyltransferase
   carbamoyl phosphate + L-ornithine -> phosphate + L-citrulline  (cytoplasm)
   Genes: KLMA_30168

1199. L-Citrulline:L-aspartate ligase (AMP-forming)
   ATP + L-aspartate + L-citrulline -> H+ + AMP + diphosphate + (N(omega)-L-arginino)succinic acid  (cytoplasm)
   Genes: KLMA_10180

1200. 2-(Nomega-L-arginino)succinate arginine-lyase (fumarate-forming)
   (N(omega)-L-arginino)succinic acid -> fumarate + L-arginine  (cytoplasm)
   Genes: KLMA_10433

1201. succinate:NAD+ oxidoreductase
   H+ + NADH + fumarate -> NAD + succinate  (cytoplasm)
   Genes: KLMA_30274

1202. Arg_synthesis
   ATP + L-arginine + s_1583 -> H+ + AMP + diphosphate + s_0428  (cytoplasm)

1203. r_KLMA_10008_peptide_translation
   1231 ATP + 2462 H2O + 1231 GTP + 47 Val-tRNA(Val) + 48 Ile-tRNA(Ile) + 69 Leu-tRNA(Leu) + 17 Trp-tRNA(Trp) + 24 Met-tRNA(Met) + 12 Cys-tRNA(Cys) + 8 His-tRNA(His) + 31 Tyr-tRNA(Tyr) + 49 Ala-tRNA(Ala) + 21 Asn-tRNA(Asn) + 20 Gln-tRNA(Gln) + 41 Gly-tRNA(Gly) + 28 Lys-tRNA(Lys) + 35 Phe-tRNA(Phe) + 18 Pro-tRNA(Pro) + 43 Ser-tRNA(Ser) + 36 Thr-tRNA(Thr) + 20 Asp-tRNA(Asp) + 25 s_0428 + 23 s_0748 -> 2462 H+ + 1231 ADP + 2462 phosphate + 1231 GDP + 47 tRNA(Val), cytoplasmic + 48 tRNA(Ile), cytoplasmic + 69 tRNA(Leu), cytoplasmic + 17 tRNA(Trp), cytoplasmic + 24 tRNA(Met), cytoplasmic + 12 tRNA(Cys), cytoplasmic + 8 tRNA(His), cytoplasmic + 31 tRNA(Tyr), cytoplasmic + 49 tRNA(Ala), cytoplasmic + 21 tRNA(Asn), cytoplasmic + 20 tRNA(Gln), cytoplasmic + 41 tRNA(Gly), cytoplasmic + 28 tRNA(Lys), cytoplasmic + 35 tRNA(Phe), cytoplasmic + 18 tRNA(Pro), cytoplasmic + 43 tRNA(Ser), cytoplasmic + 36 tRNA(Thr), cytoplasmic + 20 tRNA(Asp), cytoplasmic + KLMA 10008 peptide + 25 s_1583 + 23 s_1591  (cytoplasm)

1204. KLMA_10008_Post_translation_PSTA_sec_RAC_complex
   KLMA 10008 peptide -> KLMA 10008 translocate 1  (cytoplasm)

1205. KLMA_10008_Post_translation_PSTA_sec_Ssa1_Ydj1_Snl1_complex
   ATP + H2O + KLMA 10008 translocate 1 -> H+ + ADP + phosphate + KLMA 10008 translocate 2  (cytoplasm)

1206. KLMA_10008_Post_translation_PSTA_sec_SEC61SEC63C_complex
   KLMA 10008 translocate 2 -> KLMA 10008 translocate 3  (cytoplasm)

1207. L-Asparagine:tRNA(Asn) ligase (AMP-forming)
   ATP + L-asparagine + tRNA(Asn), cytoplasmic -> AMP + diphosphate + Asn-tRNA(Asn)  (cytoplasm)
   Genes: KLMA_10434

1208. r_KLMA_10009_peptide_translation
   1023 ATP + 2046 H2O + 1023 GTP + 40 Val-tRNA(Val) + 37 Ile-tRNA(Ile) + 55 Leu-tRNA(Leu) + 15 Trp-tRNA(Trp) + 18 Met-tRNA(Met) + 8 Cys-tRNA(Cys) + 11 His-tRNA(His) + 17 Tyr-tRNA(Tyr) + 49 Ala-tRNA(Ala) + 12 Asn-tRNA(Asn) + 17 Gln-tRNA(Gln) + 47 Gly-tRNA(Gly) + 17 Lys-tRNA(Lys) + 37 Phe-tRNA(Phe) + 23 Pro-tRNA(Pro) + 50 Ser-tRNA(Ser) + 24 Thr-tRNA(Thr) + 9 Asp-tRNA(Asp) + 14 s_0428 + 11 s_0748 -> 2046 H+ + 1023 ADP + 2046 phosphate + 1023 GDP + 40 tRNA(Val), cytoplasmic + 37 tRNA(Ile), cytoplasmic + 55 tRNA(Leu), cytoplasmic + 15 tRNA(Trp), cytoplasmic + 18 tRNA(Met), cytoplasmic + 8 tRNA(Cys), cytoplasmic + 11 tRNA(His), cytoplasmic + 17 tRNA(Tyr), cytoplasmic + 49 tRNA(Ala), cytoplasmic + 12 tRNA(Asn), cytoplasmic + 17 tRNA(Gln), cytoplasmic + 47 tRNA(Gly), cytoplasmic + 17 tRNA(Lys), cytoplasmic + 37 tRNA(Phe), cytoplasmic + 23 tRNA(Pro), cytoplasmic + 50 tRNA(Ser), cytoplasmic + 24 tRNA(Thr), cytoplasmic + 9 tRNA(Asp), cytoplasmic + KLMA 10009 peptide + 14 s_1583 + 11 s_1591  (cytoplasm)

1209. KLMA_10009 signal peptide recognition
   KLMA 10009 peptide -> KLMA 10009 translocate 1  (cytoplasm)

1210. KLMA_10009 signal peptide recognition
   KLMA 10009 translocate 1 -> KLMA 10009 translocate 2  (cytoplasm)

1211. Biding of KLMA_10009-SRPC-SRC to the translocator SEC61C SRCPC and SRC dissociation
   2 H2O + 2 GTP + KLMA 10009 translocate 2 -> H+ + 2 phosphate + 2 GDP + KLMA 10009 translocate 3  (cytoplasm)

1212. Biding of KLMA_10009-SRPC-SRC to the translocator SEC61C alternative SRCPC and SRC dissociation
   2 H2O + 2 GTP + KLMA 10009 translocate 2 -> H+ + 2 phosphate + 2 GDP + KLMA 10009 translocate 3  (cytoplasm)

1213. L-Asparagine:tRNA(Asn) ligase (AMP-forming)
   ATP + L-asparagine + tRNA(Asn), cytoplasmic -> AMP + diphosphate + Asn-tRNA(Asn)  (cytoplasm)
   Genes: KLMA_10564

1214. r_KLMA_10010_peptide_translation
   1241 ATP + 2482 H2O + 1241 GTP + 54 Val-tRNA(Val) + 50 Ile-tRNA(Ile) + 57 Leu-tRNA(Leu) + 18 Trp-tRNA(Trp) + 28 Met-tRNA(Met) + 11 Cys-tRNA(Cys) + 6 His-tRNA(His) + 32 Tyr-tRNA(Tyr) + 44 Ala-tRNA(Ala) + 21 Asn-tRNA(Asn) + 22 Gln-tRNA(Gln) + 40 Gly-tRNA(Gly) + 35 Lys-tRNA(Lys) + 34 Phe-tRNA(Phe) + 21 Pro-tRNA(Pro) + 47 Ser-tRNA(Ser) + 37 Thr-tRNA(Thr) + 22 Asp-tRNA(Asp) + 19 s_0428 + 22 s_0748 -> 2482 H+ + 1241 ADP + 2482 phosphate + 1241 GDP + 54 tRNA(Val), cytoplasmic + 50 tRNA(Ile), cytoplasmic + 57 tRNA(Leu), cytoplasmic + 18 tRNA(Trp), cytoplasmic + 28 tRNA(Met), cytoplasmic + 11 tRNA(Cys), cytoplasmic + 6 tRNA(His), cytoplasmic + 32 tRNA(Tyr), cytoplasmic + 44 tRNA(Ala), cytoplasmic + 21 tRNA(Asn), cytoplasmic + 22 tRNA(Gln), cytoplasmic + 40 tRNA(Gly), cytoplasmic + 35 tRNA(Lys), cytoplasmic + 34 tRNA(Phe), cytoplasmic + 21 tRNA(Pro), cytoplasmic + 47 tRNA(Ser), cytoplasmic + 37 tRNA(Thr), cytoplasmic + 22 tRNA(Asp), cytoplasmic + KLMA 10010 peptide + 19 s_1583 + 22 s_1591  (cytoplasm)

1215. KLMA_10010_Post_translation_PSTA_sec_RAC_complex
   KLMA 10010 peptide -> KLMA 10010 translocate 1  (cytoplasm)

1216. KLMA_10010_Post_translation_PSTA_sec_Ssa1_Ydj1_Snl1_complex
   ATP + H2O + KLMA 10010 translocate 1 -> H+ + ADP + phosphate + KLMA 10010 translocate 2  (cytoplasm)

1217. KLMA_10010_Post_translation_PSTA_sec_SEC61SEC63C_complex
   KLMA 10010 translocate 2 -> KLMA 10010 translocate 3  (cytoplasm)

1218. L-Aspartate:tRNA(Asp) ligase (AMP-forming)
   ATP + L-aspartate + tRNA(Asp), cytoplasmic -> AMP + diphosphate + Asp-tRNA(Asp)  (cytoplasm)
   Genes: KLMA_10670

1219. r_KLMA_10012_peptide_translation
   2553 ATP + 5106 H2O + 2553 GTP + 80 Val-tRNA(Val) + 100 Ile-tRNA(Ile) + 99 Leu-tRNA(Leu) + 7 Trp-tRNA(Trp) + 19 Met-tRNA(Met) + 25 Cys-tRNA(Cys) + 23 His-tRNA(His) + 43 Tyr-tRNA(Tyr) + 76 Ala-tRNA(Ala) + 61 Asn-tRNA(Asn) + 40 Gln-tRNA(Gln) + 123 Gly-tRNA(Gly) + 91 Lys-tRNA(Lys) + 56 Phe-tRNA(Phe) + 55 Pro-tRNA(Pro) + 85 Ser-tRNA(Ser) + 80 Thr-tRNA(Thr) + 65 Asp-tRNA(Asp) + 53 s_0428 + 95 s_0748 -> 5106 H+ + 2553 ADP + 5106 phosphate + 2553 GDP + 80 tRNA(Val), cytoplasmic + 100 tRNA(Ile), cytoplasmic + 99 tRNA(Leu), cytoplasmic + 7 tRNA(Trp), cytoplasmic + 19 tRNA(Met), cytoplasmic + 25 tRNA(Cys), cytoplasmic + 23 tRNA(His), cytoplasmic + 43 tRNA(Tyr), cytoplasmic + 76 tRNA(Ala), cytoplasmic + 61 tRNA(Asn), cytoplasmic + 40 tRNA(Gln), cytoplasmic + 123 tRNA(Gly), cytoplasmic + 91 tRNA(Lys), cytoplasmic + 56 tRNA(Phe), cytoplasmic + 55 tRNA(Pro), cytoplasmic + 85 tRNA(Ser), cytoplasmic + 80 tRNA(Thr), cytoplasmic + 65 tRNA(Asp), cytoplasmic + KLMA 10012 peptide + 53 s_1583 + 95 s_1591  (cytoplasm)

1220. KLMA_10012 folding into c
   KLMA 10012 peptide -> KLMA 10012 folding  (cytoplasm)

1221. r_0857_1_complex_formation
   KLMA 10012 folding -> r 0857 1 complex  (cytoplasm)

1222. KLMA_10012 Misfolding
   KLMA 10012 folding -> KLMA 10012 misfolding  (cytoplasm)

1223. KLMA_10012 Misfolding
   KLMA 10012 misfolding -> KLMA 10012 subunit  (cytoplasm)

1224. r_KLMA_10012_subunit_degradation
   1657 ATP + 1657 H2O + KLMA 10012 subunit -> 1657 H+ + 1657 ADP + 1657 phosphate + 123 L-glycine + 85 L-serine + 95 L-glutamate + 40 L-glutamine + 65 L-aspartate + 76 L-alanine + 61 L-asparagine + 53 L-arginine + 80 L-threonine + 25 L-cysteine + 7 L-tryptophan + 19 L-methionine + 99 L-leucine + 80 L-valine + 100 L-isoleucine + 91 L-lysine + 55 L-proline + 23 L-histidine + 56 L-phenylalanine + 43 L-tyrosine  (cytoplasm)

1225. L-Asparagine amidohydrolase
   H2O + L-asparagine -> ammonium + L-aspartate  (cytoplasm)
   Genes: KLMA_50345

1226. IMP:L-aspartate ligase (GDP-forming)
   GTP + IMP + L-aspartate -> 3 H+ + phosphate + GDP + adenylo-succinate  (cytoplasm)
   Genes: KLMA_50610

1227. N6-(1,2-dicarboxyethyl)AMP AMP-lyase (fumarate-forming)
   adenylo-succinate -> AMP + fumarate  (cytoplasm)
   Genes: KLMA_30075

1228. L-aspartate:ammonia ligase (AMP-forming)
   ATP + ammonium + L-aspartate -> H+ + AMP + diphosphate + L-asparagine  (cytoplasm)
   Genes: KLMA_70281

1229. L-aspartate:ammonia ligase (AMP-forming)
   ATP + ammonium + L-aspartate -> H+ + AMP + diphosphate + L-asparagine  (cytoplasm)
   Genes: KLMA_20665

1230. L-aspartate:L-glutamine amido-ligase (AMP-forming)
   ATP + H2O + L-glutamine + L-aspartate -> H+ + AMP + diphosphate + L-glutamate + L-asparagine  (cytoplasm)
   Genes: KLMA_70281

1231. L-Phenylalanine:2-oxoglutarate aminotransferase
   L-glutamate + keto-phenylpyruvate -> 2-oxoglutarate + L-phenylalanine  (cytoplasm)
   Genes: KLMA_20153

1232. L-erythro-4-hydroxyglutamate:2-oxoglutarate aminotransferase
   2-oxoglutarate + erythro-4-hydroxy-L-glutamic acid -> H+ + L-glutamate + D-4-hydroxy-2-oxoglutarate  (cytoplasm)
   Genes: KLMA_40083

1233. L-Phenylalanine:2-oxoglutarate aminotransferase
   L-glutamate + keto-phenylpyruvate -> 2-oxoglutarate + L-phenylalanine  (cytoplasm)
   Genes: KLMA_40083

1234. 5-Amino-2-oxopentanoate:2-oxoglutarate aminotransferase
   2-oxoglutarate + L-histidinol phosphate -> L-glutamate + 3-(imidazol-4-yl)-2-oxopropyl dihydrogen phosphate  (cytoplasm)
   Genes: KLMA_80165

1235. D-erythro-1-(Imidazol-4-yl)glycerol 3-phosphate hydro-lyase
   H2O + 3-(imidazol-4-yl)-2-oxopropyl dihydrogen phosphate -> D-erythro-1-(imidazol-4-yl)glycerol 3-phosphate  (cytoplasm)
   Genes: KLMA_50038

1236. D-erythro-1-(Imidazol-4-yl)glycerol 3-phosphate hydro-lyase
   D-erythro-1-(imidazol-4-yl)glycerol 3-phosphate -> H2O + 3-(imidazol-4-yl)-2-oxopropyl dihydrogen phosphate  (cytoplasm)
   Genes: KLMA_50038

1237. L-Phenylalanine:2-oxoglutarate aminotransferase
   L-glutamate + keto-phenylpyruvate -> 2-oxoglutarate + L-phenylalanine  (cytoplasm)
   Genes: KLMA_20259

1238. L-Phenylalanine:2-oxoglutarate aminotransferase
   2-oxoglutarate + L-phenylalanine -> L-glutamate + keto-phenylpyruvate  (cytoplasm)
   Genes: KLMA_20153

1239. phenylpyruvate carboxy-lyase (phenylacetaldehyde-forming)
   H+ + keto-phenylpyruvate -> CO2 + phenylacetaldehyde  (cytoplasm)
   Genes: KLMA_20597

1240. Phenylacetaldehyde:NAD+ oxidoreductase
   H2O + NAD + phenylacetaldehyde -> 2 H+ + NADH + phenylacetic acid  (cytoplasm)
   Genes: KLMA_20673

1241. Phenylacetaldehyde:NAD+ oxidoreductase
   2 H+ + NADH + phenylacetic acid -> H2O + NAD + phenylacetaldehyde  (cytoplasm)
   Genes: KLMA_20673

1242. Phenylacetaldehyde:NAD+ oxidoreductase
   H2O + NAD + phenylacetaldehyde -> 2 H+ + NADH + phenylacetic acid  (cytoplasm)
   Genes: KLMA_50012

1243. Phenylacetaldehyde:NAD+ oxidoreductase
   2 H+ + NADH + phenylacetic acid -> H2O + NAD + phenylacetaldehyde  (cytoplasm)
   Genes: KLMA_50012

1244. Phenylacetaldehyde:NAD+ oxidoreductase
   H2O + NAD + phenylacetaldehyde -> 2 H+ + NADH + phenylacetic acid  (cytoplasm)
   Genes: KLMA_40404

1245. Phenylacetaldehyde:NAD+ oxidoreductase
   2 H+ + NADH + phenylacetic acid -> H2O + NAD + phenylacetaldehyde  (cytoplasm)
   Genes: KLMA_40404

1246. Phenylacetaldehyde:NAD+ oxidoreductase
   H2O + NAD + phenylacetaldehyde -> 2 H+ + NADH + phenylacetic acid  (cytoplasm)
   Genes: KLMA_10742

1247. Phenylacetaldehyde:NAD+ oxidoreductase
   2 H+ + NADH + phenylacetic acid -> H2O + NAD + phenylacetaldehyde  (cytoplasm)
   Genes: KLMA_10742

1248. Phenylacetaldehyde:NAD+ oxidoreductase
   H2O + NAD + phenylacetaldehyde -> 2 H+ + NADH + phenylacetic acid  (cytoplasm)
   Genes: KLMA_20672

1249. Phenylacetaldehyde:NAD+ oxidoreductase
   2 H+ + NADH + phenylacetic acid -> H2O + NAD + phenylacetaldehyde  (cytoplasm)
   Genes: KLMA_20672

1250. Aldehyde:NADP+ oxidoreductase
   H2O + NADP(+) + phenylacetaldehyde -> 2 H+ + NADPH + phenylacetic acid  (cytoplasm)
   Genes: KLMA_20673

1251. Aldehyde:NADP+ oxidoreductase
   2 H+ + NADPH + phenylacetic acid -> H2O + NADP(+) + phenylacetaldehyde  (cytoplasm)
   Genes: KLMA_20673

1252. trans-Dec-2-enoyl-CoA reductase
   NADP(+) + decanoyl-CoA -> H+ + NADPH + trans-dec-2-enoyl-CoA  (cytoplasm)
   Genes: KLMA_60271

1253. (S)-Hydroxydecanoyl-CoA hydro-lyase
   H2O + trans-dec-2-enoyl-CoA -> (R)-3-hydroxydecanoyl-CoA  (cytoplasm)
   Genes: KLMA_70426

1254. (S)-hydroxydecanoyl-CoA:NAD+ oxidoreductase
   NAD + (R)-3-hydroxydecanoyl-CoA -> H+ + NADH + 3-oxodecanoyl-CoA  (cytoplasm)
   Genes: KLMA_70426

1255. (S)-hydroxydecanoyl-CoA:NAD+ oxidoreductase
   H+ + NADH + 3-oxodecanoyl-CoA -> NAD + (R)-3-hydroxydecanoyl-CoA  (cytoplasm)
   Genes: KLMA_70426

1256. (S)-hydroxydecanoyl-CoA:NAD+ oxidoreductase
   NAD + (R)-3-hydroxydecanoyl-CoA -> H+ + NADH + 3-oxodecanoyl-CoA  (cytoplasm)
   Genes: KLMA_30357

1257. (S)-hydroxydecanoyl-CoA:NAD+ oxidoreductase
   H+ + NADH + 3-oxodecanoyl-CoA -> NAD + (R)-3-hydroxydecanoyl-CoA  (cytoplasm)
   Genes: KLMA_30357

1258. (S)-Hydroxydecanoyl-CoA hydro-lyase
   (R)-3-hydroxydecanoyl-CoA -> H2O + trans-dec-2-enoyl-CoA  (cytoplasm)
   Genes: KLMA_70426

1259. trans-Dec-2-enoyl-CoA reductase
   H+ + NADPH + trans-dec-2-enoyl-CoA -> NADP(+) + decanoyl-CoA  (cytoplasm)
   Genes: KLMA_60271

1260. trans-Dodec-2-enoyl-CoA reductase
   NADP(+) + lauroyl-CoA -> H+ + NADPH + trans-dodec-2-enoyl-CoA  (cytoplasm)
   Genes: KLMA_60271

1261. (S)-3-Hydroxydodecanoyl-CoA hydro-lyase
   H2O + trans-dodec-2-enoyl-CoA -> (R)-3-hydroxylauroyl-CoA  (cytoplasm)
   Genes: KLMA_70426

1262. (S)-3-Hydroxydodecanoyl-CoA hydro-lyase
   (R)-3-hydroxylauroyl-CoA -> H2O + trans-dodec-2-enoyl-CoA  (cytoplasm)
   Genes: KLMA_70426

1263. trans-Dodec-2-enoyl-CoA reductase
   H+ + NADPH + trans-dodec-2-enoyl-CoA -> NADP(+) + lauroyl-CoA  (cytoplasm)
   Genes: KLMA_60271

1264. Lauroyl-CoA:(acceptor) 2,3-oxidoreductase
   H+ + FAD + lauroyl-CoA -> FADH2 + trans-dodec-2-enoyl-CoA  (cytoplasm)
   Genes: KLMA_60029

1265. Lauroyl-CoA:(acceptor) 2,3-oxidoreductase
   H+ + FAD + lauroyl-CoA -> FADH2 + trans-dodec-2-enoyl-CoA  (cytoplasm)
   Genes: KLMA_20263

1266. trans-Hex-2-enoyl-CoA reductase
   NADP(+) + hexanoyl-CoA -> H+ + NADPH + trans-hex-2-enoyl-CoA  (cytoplasm)
   Genes: KLMA_60271

1267. (S)-Hydroxyhexanoyl-CoA hydro-lyase
   H2O + trans-hex-2-enoyl-CoA -> (S)-hydroxyhexanoyl-CoA  (cytoplasm)
   Genes: KLMA_70426

1268. (S)-hydroxyhexanoyl-CoA:NAD+ oxidoreductase
   NAD + (S)-hydroxyhexanoyl-CoA -> H+ + NADH + 3-oxohexanoyl-CoA  (cytoplasm)
   Genes: KLMA_70426

1269. (S)-hydroxyhexanoyl-CoA:NAD+ oxidoreductase
   H+ + NADH + 3-oxohexanoyl-CoA -> NAD + (S)-hydroxyhexanoyl-CoA  (cytoplasm)
   Genes: KLMA_70426

1270. (S)-hydroxyhexanoyl-CoA:NAD+ oxidoreductase
   NAD + (S)-hydroxyhexanoyl-CoA -> H+ + NADH + 3-oxohexanoyl-CoA  (cytoplasm)
   Genes: KLMA_30357

1271. (S)-hydroxyhexanoyl-CoA:NAD+ oxidoreductase
   H+ + NADH + 3-oxohexanoyl-CoA -> NAD + (S)-hydroxyhexanoyl-CoA  (cytoplasm)
   Genes: KLMA_30357

1272. (S)-Hydroxyhexanoyl-CoA hydro-lyase
   (S)-hydroxyhexanoyl-CoA -> H2O + trans-hex-2-enoyl-CoA  (cytoplasm)
   Genes: KLMA_70426

1273. trans-Hex-2-enoyl-CoA reductase
   H+ + NADPH + trans-hex-2-enoyl-CoA -> NADP(+) + hexanoyl-CoA  (cytoplasm)
   Genes: KLMA_60271

1274. trans-Oct-2-enoyl-CoA reductase
   NADP(+) + octanoyl-CoA -> H+ + NADPH + trans-oct-2-enoyl-CoA  (cytoplasm)
   Genes: KLMA_60271

1275. (S)-Hydroxyoctanoyl-CoA hydro-lyase
   H2O + trans-oct-2-enoyl-CoA -> (S)-3-hydroxyoctanoyl-CoA  (cytoplasm)
   Genes: KLMA_70426

1276. (S)-hydroxyoctanoyl-CoA:NAD+ oxidoreductase
   NAD + (S)-3-hydroxyoctanoyl-CoA -> H+ + NADH + 3-oxooctanoyl-CoA  (cytoplasm)
   Genes: KLMA_70426

1277. (S)-hydroxyoctanoyl-CoA:NAD+ oxidoreductase
   H+ + NADH + 3-oxooctanoyl-CoA -> NAD + (S)-3-hydroxyoctanoyl-CoA  (cytoplasm)
   Genes: KLMA_70426

1278. (S)-hydroxyoctanoyl-CoA:NAD+ oxidoreductase
   NAD + (S)-3-hydroxyoctanoyl-CoA -> H+ + NADH + 3-oxooctanoyl-CoA  (cytoplasm)
   Genes: KLMA_30357

1279. (S)-hydroxyoctanoyl-CoA:NAD+ oxidoreductase
   H+ + NADH + 3-oxooctanoyl-CoA -> NAD + (S)-3-hydroxyoctanoyl-CoA  (cytoplasm)
   Genes: KLMA_30357

1280. (S)-Hydroxyoctanoyl-CoA hydro-lyase
   (S)-3-hydroxyoctanoyl-CoA -> H2O + trans-oct-2-enoyl-CoA  (cytoplasm)
   Genes: KLMA_70426

1281. trans-Oct-2-enoyl-CoA reductase
   H+ + NADPH + trans-oct-2-enoyl-CoA -> NADP(+) + octanoyl-CoA  (cytoplasm)
   Genes: KLMA_60271

1282. trans-Tetradec-2-enoyl-CoA reductase
   NADP(+) + myristoyl-CoA -> H+ + NADPH + trans-tetradec-2-enoyl-CoA  (cytoplasm)
   Genes: KLMA_60271

1283. (S)-3-Hydroxytetradecanoyl-CoA hydro-lyase
   H2O + trans-tetradec-2-enoyl-CoA -> (S)-3-hydroxytetradecanoyl-CoA  (cytoplasm)
   Genes: KLMA_70426

1284. (S)-3-Hydroxytetradecanoyl-CoA:NAD+ oxidoreductase
   NAD + (S)-3-hydroxytetradecanoyl-CoA -> H+ + NADH + 3-oxotetradecanoyl-CoA  (cytoplasm)
   Genes: KLMA_70426

1285. (S)-3-Hydroxytetradecanoyl-CoA:NAD+ oxidoreductase
   H+ + NADH + 3-oxotetradecanoyl-CoA -> NAD + (S)-3-hydroxytetradecanoyl-CoA  (cytoplasm)
   Genes: KLMA_70426

1286. (S)-3-Hydroxytetradecanoyl-CoA:NAD+ oxidoreductase
   NAD + (S)-3-hydroxytetradecanoyl-CoA -> H+ + NADH + 3-oxotetradecanoyl-CoA  (cytoplasm)
   Genes: KLMA_30357

1287. (S)-3-Hydroxytetradecanoyl-CoA:NAD+ oxidoreductase
   H+ + NADH + 3-oxotetradecanoyl-CoA -> NAD + (S)-3-hydroxytetradecanoyl-CoA  (cytoplasm)
   Genes: KLMA_30357

1288. (S)-3-Hydroxytetradecanoyl-CoA hydro-lyase
   (S)-3-hydroxytetradecanoyl-CoA -> H2O + trans-tetradec-2-enoyl-CoA  (cytoplasm)
   Genes: KLMA_70426

1289. trans-Tetradec-2-enoyl-CoA reductase
   H+ + NADPH + trans-tetradec-2-enoyl-CoA -> NADP(+) + myristoyl-CoA  (cytoplasm)
   Genes: KLMA_60271

1290. Tetradecanoyl-CoA:(acceptor) 2,3-oxidoreductase
   H+ + FAD + myristoyl-CoA -> FADH2 + trans-tetradec-2-enoyl-CoA  (cytoplasm)
   Genes: KLMA_60029

1291. Tetradecanoyl-CoA:(acceptor) 2,3-oxidoreductase
   H+ + FAD + myristoyl-CoA -> FADH2 + trans-tetradec-2-enoyl-CoA  (cytoplasm)
   Genes: KLMA_20263

1292. myristoyl-CoA:acetylCoA C-myristoyltransferase
   acetyl-CoA + myristoyl-CoA -> CoA + 3-oxopalmitoyl-CoA  (cytoplasm)
   Genes: KLMA_20220

1293. (S)-3-Hydroxyhexadecanoyl-CoA:NAD+ oxidoreductase
   H+ + NADH + 3-oxopalmitoyl-CoA -> NAD + (S)-3-hydroxypalmitoyl-CoA  (cytoplasm)
   Genes: KLMA_70426